One subsystem of SRR9275517.asm1 (Gibbons-Lab/2021_microbiome_course_data), a genome-scale metabolic model of an organism or community that the file does not name: 6 reactions and 4 genes.
The model file names no subsystems; reactions are grouped by the subsystem or pathway that their identifiers have in BiGG, VMH, KEGG or MetaCyc, so a group may be only a fragment of its pathway.

reaction | equation | compartment | EC | gene rule | PMID
Alpha amylase | Starch → Dextrin | extracellular space | 3.2.1.1 | k141_15_1 | -
Arabinose reductase | L-Arabinose + H+ + NADPH ⇌ L Arabinitol + NADP+ | cytosol | 1.1.1.2, 1.1.1.21 | k141_39_225 | -
Gluconokinase | ATP + D Gluconate ⇌ 6-Phospho-D-gluconate + ADP + H+ | cytosol | 2.7.1.12 | - | -
Methyl cis aconitase | 2-Methylcitrate ⇌ Methylisocitrate | cytosol | - | - | -
Maltodextrin glucosidase  dextrin | Dextrin + 2 H2O → 2 D-Glucose | cytosol | - | k141_34_50 | -
Tartrate decarboxylase | H+ + L-tartrate → CO2 + (R)-Glycerate | cytosol | 4.1.1.73 | k141_21_51 | -

Genes: k141_15_1, k141_39_225, k141_34_50, k141_21_51

Subsystem: Carbohydrates and related molecules